Streptomycin biosynthesis - Rickettsia prowazekii NMRC Madrid E
KEGG pathway rpn00521
Organism: Rickettsia prowazekii NMRC Madrid E (Prokaryotes > Bacteria > Alphaproteobacteria > Rickettsia)
Genes are placed on KEGG's reference pathway by orthology. The organism may not use every step.
Class: Metabolism > Biosynthesis of other secondary metabolites

## Reactions
dTDP-4-dehydro-beta-L-rhamnose => dTDP-L-rhamnose. dTDP-L-rhamnose + NADP+ <=> dTDP-4-dehydro-beta-L-rhamnose + NADPH + H+ (R02777, EC 1.1.1.133). Catalysed by dTDP-4-dehydrorhamnose reductase: H374_7430.
1D-myo-Inositol 3-phosphate => myo-Inositol. 1D-myo-Inositol 3-phosphate + H2O <=> myo-Inositol + Orthophosphate (R01187, EC 3.1.3.25). Catalysed by myo-inositol-1(or 4)-monophosphatase: H374_8520.
